AGORA2 Intestinimonas nov ERR171285: Phenylalanine metabolism
Organism: Intestinimonas nov ERR171285
10 reactions and 13 genes.
Reactions are grouped by the subsystem they have in other AGORA2 strains.

- D-Erythrose 4-phosphate + H2O + Phosphoenolpyruvate => 2-Dehydro-3-deoxy-D-arabino-heptonate 7-phosphate + phosphate in the cytoplasm. 3-deoxy-D-arabino-heptulosonate 7-phosphate synthetase (EC 4.1.2.15), encoded by unknown gene and (ERR171285.contigs.RAST.CDS.1703 or ERR171285.contigs.RAST.CDS.1598) and unknown gene.
- 2-Dehydro-3-deoxy-D-arabino-heptonate 7-phosphate => 3-Dehydroquinate + phosphate in the cytoplasm. 3-dehydroquinate synthase (EC 4.2.3.4), encoded by ERR171285.contigs.RAST.CDS.1599.
- 3-Dehydroquinate => 3-Dehydroshikimate + H2O in the cytoplasm. 3-dehydroquinate dehydratase, irreversible (EC 4.2.1.10), encoded by ERR171285.contigs.RAST.CDS.1604.
- 3-Dehydroshikimate + H+ + NADPH <=> NADP+ + Shikimate in the cytoplasm. shikimate dehydrogenase (EC 1.1.1.25), encoded by ERR171285.contigs.RAST.CDS.1605.
- ATP + Shikimate => ADP + H+ + Shikimate 5-phosphate in the cytoplasm. shikimate kinase (EC 2.7.1.71), encoded by ERR171285.contigs.RAST.CDS.1603 or ERR171285.contigs.RAST.CDS.2557.
- Phosphoenolpyruvate + Shikimate 5-phosphate <=> 5-O-(1-Carboxyvinyl)-3-phosphoshikimate + phosphate in the cytoplasm. 3-phosphoshikimate 1-carboxyvinyltransferase (EC 2.5.1.19), encoded by ERR171285.contigs.RAST.CDS.1600.
- 5-O-(1-Carboxyvinyl)-3-phosphoshikimate => chorismate + phosphate in the cytoplasm. chorismate synthase (EC 4.2.3.5), encoded by ERR171285.contigs.RAST.CDS.1601.
- L-Arogenate + Oxaloacetate <=> L-aspartate + Prephenate in the cytoplasm. L-arogenate:2-oxoglutarate aminotransferase (EC 2.6.1.57), encoded by ERR171285.contigs.RAST.CDS.391 or ERR171285.contigs.RAST.CDS.1018.
- H+ + Prephenate => CO2 + H2O + keto-phenylpyruvate in the cytoplasm. prephenate dehydratase (EC 4.2.1.51), encoded by ERR171285.contigs.RAST.CDS.1602.
- 2-Oxoglutarate + L-phenylalanine <=> L-glutamate + keto-phenylpyruvate in the cytoplasm. Phenylalanine Transaminase (EC 2.6.1.1, 2.6.1.42, 2.6.1.5, 2.6.1.57, 2.6.1.58, 2.6.1.9), encoded by ERR171285.contigs.RAST.CDS.391 or ERR171285.contigs.RAST.CDS.1018 or (ERR171285.contigs.RAST.CDS.1320 and unknown gene).